56425.4 (emmamglass/ProbioticsAndWomensHealth): Citrate cycle (TCA cycle)
Organism: Mycobacterium bohemicum
12 reactions and 23 genes.
The model file names no subsystems; reactions are grouped by the subsystem or pathway that their identifiers have in BiGG, VMH, KEGG or MetaCyc, so a group may be only a fragment of its pathway.
The model names genes by KEGG entries, such as mav:MAV_4909. These are probably homologs, not this organism's own genes.

- Q + Succinate <=> Fumarate + QH2 in the cytosol. Complex_II (EC 1.3.5.1), encoded by mav:MAV_4909 or mxe:MYXE_46160 or lpl:lp_3491 or ecas:ECBG_03052 or mshg:MSG_01109 or caba:SBC2_75270 or mmal:CKJ54_19900 or ams:AMIS_73760 or mshg:MSG_01111 or mmal:CKJ54_22965 or mshg:MSG_01112.
- L-Malate <=> H2O + Fumarate in the cytosol. Fumarate Hydratase (EC 4.2.1.2), encoded by mid:MIP_01814.
- ATP + CoA + Succinate <=> ADP + Phosphate + Succinyl-CoA in the cytosol. Succinate Thiokinase (EC 6.2.1.5), encoded by mmal:CKJ54_04685 or mfj:MFLOJ_45690.
- Succinyl-CoA + Dihydrolipoamide-E <=> S-Succinyldihydrolipoamide-E + CoA in the cytosol. 2-oxoacid dehydrogenase family protein (EC 2.3.1.61), encoded by mav:MAV_2273.
- 3-Carboxy-1-hydroxypropyl-ThPP + Enzyme N6-(lipoyl)lysine <=> S-Succinyldihydrolipoamide-E + TPP in the cytosol. 2-oxoglutarate dehydrogenase E1 component, putative / oxoglutarate decarboxylase, putative / alpha-ketoglutaric dehydrogenase, putative (EC 1.2.4.2), encoded by bsd:BLASA_3982.
- 2-Oxoglutarate + TPP + H+ => 3-Carboxy-1-hydroxypropyl-ThPP + CO2 in the cytosol. 2-Oxoglutarate Dehydrogenase E1 Component, Putative / Oxoglutarate Decarboxylase, Putative / Alpha-Ketoglutaric Dehydrogenase, Putative (EC 1.2.4.2), encoded by bsd:BLASA_3982.
- NAD + L-Malate <=> NADH + Oxaloacetate + H+ in the cytosol. Malate Dehydrogenase (Nad) (EC 1.1.1.299, 1.1.1.37), encoded by mkn:MKAN_06865.
- H2O + Acetyl-CoA + Oxaloacetate => Citrate + CoA + H+ in the cytosol. Citrate Synthase (EC 2.3.3.1, 2.3.3.16, 2.3.3.3), encoded by mao:MAP4_3033 or mmal:CKJ54_04415.
- Citrate <=> H2O + cis-Aconitate in the cytosol. Aconitate Hydratase (EC 4.2.1.3, 4.2.1.4), encoded by mit:OCO_19580 or mmm:W7S_15605.
- cis-Aconitate + H2O <=> Isocitrate in the cytosol. Aconitate Hydratase, Cytoplasmic, Putative / Citrate Hydro-Lyase/Aconitase, Putative (EC 4.2.1.3), encoded by mit:OCO_19580 or mmm:W7S_15605.
- Isocitrate + NADP <=> NADPH + H+ + Oxalosuccinate in the cytosol. Isocitrate:Nadp+ Oxidoreductase (EC 1.1.1.42), encoded by mia:OCU_41700 or mid:MIP_06294.
- Oxalosuccinate + H+ => CO2 + 2-Oxoglutarate in the cytosol. IDH (ambiguous) (EC 1.1.1.42, 4.1.1.-), encoded by mia:OCU_41700 or mid:MIP_06294.